# Phospholipid Biosynthesis CL(15:0cycw5/17:0cycw7/15:0cycw5/17:0cycw7) (SMP0649873)

Organism: Pseudomonas aeruginosa
Category: Metabolite Pathway / Metabolic
Propagated by homology from SMP0001160

## Description
Phospholipids are membrane components in E. coli. The major phospholipids of E. coli are phosphatidylethanolamine, phosphatidylglycerol, and cardiolipin. All phospholipids contain sn-glycerol-3-phosphate esterified with fatty acids at the sn-1 and sn-2 positions. The reaction starts from a glycerone phosphate (dihydroxyacetone phosphate) produced in glycolysis. The glycerone phosphate is transformed into an sn-glycerol 3-phosphate (glycerol 3 phosphate) by NADPH-driven glycerol-3-phosphate dehydrogenase. sn-Glycerol 3-phosphate is transformed to a 1-acyl-sn-glycerol 3-phosphate (lysophosphatidic acid). This can be achieved by an sn-glycerol-3-phosphate acyltransferase that interacts either with a long-chain acyl-CoA or with an acyl-[acp]. The 1-acyl-sn-glycerol 3-phosphate is transformed into a 1,2-diacyl-sn-glycerol 3-phosphate (phosphatidic acid) through a 1-acylglycerol-3-phosphate O-acyltransferase. This compound is then converted into a CPD-diacylglycerol through a CTP phosphatidate cytididyltransferase. CPD-diacylglycerol can be transformed either into an L-1-phosphatidylserine or an L-1-phosphatidylglycerol-phosphate through a phosphatidylserine synthase or a phosphatidylglycerophosphate synthase, respectively. The L-1-phosphatidylserine transforms into L-1-phosphatidylethanolamine through a phosphatidylserine decarboxylase. On the other hand, L-1-phosphatidylglycerol-phosphate gets transformed into an L-1-phosphatidyl-glycerol through a phosphatidylglycerophosphatase. These 2 products combine to produce a cardiolipin and an ethanolamine. The L-1 phosphatidyl-glycerol can also interact with cardiolipin synthase resulting in a glycerol and a cardiolipin.